Folate metabolism in Eubacterium limosum KIST612
Subsystem of AGORA 1.03 Eubacterium limosum KIST612, a genome-scale metabolic model of Eubacterium limosum KIST612. It holds 28 reactions and 17 genes.

1. 4-amino-4-deoxychorismate synthase, EC 2.6.1.85
   chorismate + L-glutamine => 4-amino-4-deoxychorismate + L-glutamate(1-)  (cytosol)
   Genes: 903814.3.peg.1001 or 903814.3.peg.1002

2. 4-aminobenzoate synthase, EC 4.1.3.38
   4-amino-4-deoxychorismate => 4-Aminobenzoate + H+ + pyruvate  (cytosol)
   Genes: 903814.3.peg.1001 or 903814.3.peg.1002

3. dihydropteroate synthase
   2-Amino-4-hydroxy-6-hydroxymethyl-7,8-dihydropteridine + 4-Aminobenzoate => Dihydropteroate + H2O  (cytosol)
   Genes: g.3647.peg.2947

4. dihydrofolate synthase, EC 6.3.2.12, 6.3.2.17
   ATP + Dihydropteroate + L-glutamate(1-) => ADP + 7,8-Dihydrofolate + H+ + phosphate  (cytosol)
   Genes: 903814.3.peg.691

5. dihydropteroate synthase, EC 2.5.1.15
   4-Aminobenzoate + 6-hydroxymethyl-dihydropterin pyrophosphate => Dihydropteroate + Diphosphate  (cytosol)
   Genes: 903814.3.peg.3112

6. dihydropteroate synthase, EC 2.5.1.15
   2-Amino-4-hydroxy-6-hydroxymethyl-7,8-dihydropteridine diphosphate + 4-Aminobenzoate => Dihydropteroate + Diphosphate  (cytosol)
   Genes: g.3647.peg.2947

7. Folylpolyglutamate Synthetase
   ATP + 4 L-glutamate(1-) + 5,6,7,8-Tetrahydrofolate => pentaglutamyl folate (THF) + ADP + 3 H2O + H+ + phosphate  (cytosol)
   Genes: 903814.3.peg.691

8. Folylpolyglutamate Synthetase (10Fthf)
   10-Formyltetrahydrofolate + ATP + 4 L-glutamate(1-) => 10-formyltetrahydrofolate-[Glu](5) + ADP + 3 H2O + H+ + phosphate  (cytosol)
   Genes: g.3647.peg.3145 and g.3647.peg.3145

9. TetrahydrofolateL-glutamate gamma-ligase (ADP-forming), EC 6.3.2.17
   ATP + L-glutamate(1-) + 5,6,7,8-Tetrahydrofolate => ADP + H+ + phosphate + Tetrahydrofolyl-[Glu](2)  (cytosol)
   Genes: g.3647.peg.3145 and g.3647.peg.3145

10. Glutamate formiminotransferase (EC 2.1.2.5) @ Glutamate formyltransferase
   5-Formiminotetrahydrofolate + L-glutamate(1-) <=> N-Formimidoyl-L-glutamate + H+ + 5,6,7,8-Tetrahydrofolate  (cytosol)
   Genes: g.3647.peg.2658

11. Formate-Tetrahydrofolate Ligase
   ATP + Formate + 5,6,7,8-Tetrahydrofolate => 10-Formyltetrahydrofolate + ADP + phosphate  (cytosol)
   Genes: g.3647.peg.2017

12. Methenyltetrahydrofolate Cyclohydrolase, EC 1.5.1.15, 3.5.4.9
   H2O + 5,10-Methenyltetrahydrofolate <=> 10-Formyltetrahydrofolate + H+  (cytosol)
   Genes: g.3647.peg.2017 or (g.3647.peg.2100 and g.3647.peg.2100)

13. Glycine Cleavage System, EC 1.4.4.2, 1.8.1.4, 2.1.2.10
   Glycine + NAD+ + 5,6,7,8-Tetrahydrofolate => CO2 + 5,10-Methylenetetrahydrofolate + NADH + Ammonium  (cytosol)
   Genes: g.3647.peg.731

14. methylenetetrahydrofolate reductase NADPH2
   5-Methyltetrahydrofolate + NADP+ <=> 2 H+ + 5,10-Methylenetetrahydrofolate + NADPH  (cytosol)
   Genes: g.3647.peg.2352 or g.3647.peg.1236

15. Methylenetetrahydrofolate Dehydrogenase (NADP), EC 1.5.1.5
   5,10-Methylenetetrahydrofolate + NADP+ <=> 5,10-Methenyltetrahydrofolate + NADPH  (cytosol)
   Genes: g.3647.peg.2100 and g.3647.peg.2100

16. aminomethyltransferase
   5-formyltetrahydrofolate(2-) + H+ <=> H2O + 5,10-Methenyltetrahydrofolate  (cytosol)
   Genes: g.3647.peg.731

17. Formiminotetrahydrofolate Cyclodeaminase (Ec 4.3.1.4)
   5-Formiminotetrahydrofolate + 2 H+ <=> 5,10-Methenyltetrahydrofolate + Ammonium  (cytosol)
   Genes: g.3647.peg.2024

18. Methylenetetrahydrofolate Dehydrogenase (NAD), EC 1.5.1.15
   5,10-Methylenetetrahydrofolate + NAD+ <=> 5,10-Methenyltetrahydrofolate + NADH  (cytosol)

19. 5-Methyltetrahydrofolate:NAD+ Oxidoreductase / Ec:1.5.1.20
   5-Methyltetrahydrofolate + NAD+ <=> 2 H+ + 5,10-Methylenetetrahydrofolate + NADH  (cytosol)
   Genes: g.3647.peg.1236 or g.3647.peg.2352

20. dihydroneopterin aldolase
   Dihydroneopterin => 6-hydroxymethyl dihydropterin + glycolaldehyde  (cytosol)
   Genes: 903814.3.peg.3113

21. 6-hydroxymethyl-dihydropterin pyrophosphokinase, EC 2.7.6.3
   6-hydroxymethyl dihydropterin + ATP => 6-hydroxymethyl-dihydropterin pyrophosphate + AMP + H+  (cytosol)
   Genes: 903814.3.peg.3113

22. tetrahydrofolate NADP oxidoreductase, reversed
   Folate + H+ + 2 NADPH => 2 NADP+ + 5,6,7,8-Tetrahydrofolate  (cytosol)
   Genes: unknown gene

23. 5-Formethyltetrahydrofolate Cyclo-Ligase, EC 6.3.3.2
   5-formyltetrahydrofolate(2-) + ATP => ADP + 5,10-Methenyltetrahydrofolate + phosphate  (cytosol)
   Genes: g.3647.peg.3041

24. 2-amino-4-hydroxy-6-hydroxymethyldihydropteridine diphosphokinase
   2-Amino-4-hydroxy-6-hydroxymethyl-7,8-dihydropteridine + ATP => 2-Amino-4-hydroxy-6-hydroxymethyl-7,8-dihydropteridine diphosphate + AMP + H+  (cytosol)
   Genes: g.3647.peg.2618

25. GTP 7, 8-8, 9-Dihydrolase, EC 3.5.4.16
   GTP + H2O => Formamidopyrimidine nucleoside triphosphate  (cytosol)
   Genes: g.3647.peg.2970

26. Formamidopyrimidine Nucleoside Triphosphate 7, 8-8, 9-Dihydrolase, EC 3.5.4.16
   Formamidopyrimidine nucleoside triphosphate + H2O => 2,5-Diaminopyrimidine nucleoside triphosphate + Formate + H+  (cytosol)
   Genes: g.3647.peg.2970

27. GTP 7, 8-8, 9-Dihydrolase, EC 3.5.4.16
   2,5-Diaminopyrimidine nucleoside triphosphate => 2,5-Diamino-6-(5-triphosphoryl-3,4-trihydroxy-2-oxopentyl)- amino-4-oxopyrimidine  (cytosol)
   Genes: g.3647.peg.2970

28. 2-Amino-4-Hydroxy-6- (Erythro-1, 2, 3-Trihydroxypropyl) Dihydropteridine Triphosphate 7, 8-8, 9-Dihydrolase, EC 3.5.4.16
   7,8-dihydroneopterin 3-triphosphate(4-) + H2O => 2,5-Diamino-6-(5-triphosphoryl-3,4-trihydroxy-2-oxopentyl)- amino-4-oxopyrimidine  (cytosol)
   Genes: g.3647.peg.2970